One subsystem of Lactobacillus salivarius strain An128 (Tjmoutinho/Lactobacillus), a genome-scale metabolic model of Ligilactobacillus salivarius: 7 reactions and 5 genes.
The model file names no subsystems; reactions are grouped by the subsystem or pathway that their identifiers have in BiGG, VMH, KEGG or MetaCyc, so a group may be only a fragment of its pathway.

1. D-erythrose 4-phosphate:NAD+ oxidoreductase, EC 1.2.1.72
   H2O + NAD + D-Erythrose4-phosphate -> NADH + 2 H+ + 4-Phosphoerythronate  (cytosol)
   Genes: 1624__SBML_DOTMSBML_DOT__peg_._1430

2. ATP:pyridoxal 5'-phosphotransferase, EC 2.7.1.35
   ATP + Pyridoxal <-> ADP + Pyridoxal phosphate + H+  (cytosol)
   Genes: 1624__SBML_DOTMSBML_DOT__peg_._55 or 1624__SBML_DOTMSBML_DOT__peg_._189

3. O-Phospho-4-hydroxy-L-threonine phospho-lyase (adding water), EC 4.2.3.1
   H2O + 4-(Phosphonooxy)-threonine -> Phosphate + 4-Hydroxy-L-threonine  (cytosol)
   Genes: 1624__SBML_DOTMSBML_DOT__peg_._186

4. ATP:pyridoxine 5'-phosphotransferase, EC 2.7.1.-, 2.7.1.35
   ATP + Pyridoxol <-> ADP + H+ + Pyridoxine phosphate  (cytosol)
   Genes: 1624__SBML_DOTMSBML_DOT__peg_._55 or 1624__SBML_DOTMSBML_DOT__peg_._189

5. ATP:pyridoxal 5'-phosphotransferase, EC 2.7.1.35
   ATP + PM <-> ADP + H+ + Pyridoxamine phosphate  (cytosol)
   Genes: 1624__SBML_DOTMSBML_DOT__peg_._55 or 1624__SBML_DOTMSBML_DOT__peg_._189

6. O-Phospho-4-hydroxy-L-threonine:2-oxoglutarate aminotransferase, EC 2.6.1.52
   2-Oxoglutarate + 4-(Phosphonooxy)-threonine <-> L-Glutamate + 2-Oxo-3-hydroxy-4-phosphobutanoate  (cytosol)
   Genes: 1624__SBML_DOTMSBML_DOT__peg_._685

7. Pyridoxal 5-phosphate synthase
   L-Glutamine + Glyceraldehyde3-phosphate + D-Ribulose5-phosphate -> 3 H2O + Phosphate + Pyridoxal phosphate + L-Glutamate + H+  (cytosol)

Subsystem: Vitamin B6 metabolism